# Degradation of aromatic compounds - Selenomonas sp. oral taxon 136
KEGG pathway selo01220
Organism: Selenomonas sp. oral taxon 136 (Prokaryotes > Bacteria > other Bacillota > Selenomonas)
Derived from the reference map by orthology, which does not show that the pathway is active here.
Class: Pathway map

Reactions
* Phenol => 4-Hydroxybenzoate. 4-Hydroxybenzoate <=> Phenol + CO2 (R01238, EC 4.1.1.61). Catalysed by flavin prenyltransferase: AXE86_03640.
